# Purine metabolism - Chromobacterium phragmitis IIBBL 112-1
KEGG pathway chri00230
Organism: Chromobacterium phragmitis IIBBL 112-1 (Prokaryotes > Bacteria > Betaproteobacteria > Chromobacterium)
Projected from a reference pathway through KEGG orthologs, so not all of it need apply to this organism.
Class: Metabolism > Nucleotide metabolism

## De novo purine biosynthesis, PRPP + glutamine => IMP (module M00048, complete in this genome)
1) 5-Phospho-alpha-D-ribose 1-diphosphate + L-Glutamine => 5-Phosphoribosylamine. 5-Phosphoribosylamine + Diphosphate + L-Glutamate <=> L-Glutamine + 5-Phospho-alpha-D-ribose 1-diphosphate + H2O (R01072, EC 2.4.2.14). Catalysed by amidophosphoribosyltransferase: DK842_19720.
2) 5-Phosphoribosylamine => 5'-Phosphoribosylglycinamide. ATP + 5-Phosphoribosylamine + Glycine <=> ADP + Orthophosphate + 5'-Phosphoribosylglycinamide (R04144, EC 6.3.4.13). Catalysed by phosphoribosylamine---glycine ligase: DK842_06575.
3) 5'-Phosphoribosylglycinamide => 5'-Phosphoribosyl-N-formylglycinamide. 10-Formyltetrahydrofolate + 5'-Phosphoribosylglycinamide <=> Tetrahydrofolate + 5'-Phosphoribosyl-N-formylglycinamide (R04325, EC 2.1.2.2). Catalysed by phosphoribosylglycinamide formyltransferase 1: DK842_03175.
4) 5'-Phosphoribosyl-N-formylglycinamide => 2-(Formamido)-N1-(5'-phosphoribosyl)acetamidine. ATP + 5'-Phosphoribosyl-N-formylglycinamide + L-Glutamine + H2O <=> ADP + Orthophosphate + 2-(Formamido)-N1-(5'-phosphoribosyl)acetamidine + L-Glutamate (R04463, EC 6.3.5.3). Catalysed by phosphoribosylformylglycinamidine synthase: DK842_17345.
5) 2-(Formamido)-N1-(5'-phosphoribosyl)acetamidine => Aminoimidazole ribotide. ATP + 2-(Formamido)-N1-(5'-phosphoribosyl)acetamidine <=> ADP + Orthophosphate + Aminoimidazole ribotide (R04208, EC 6.3.3.1). Catalysed by phosphoribosylformylglycinamidine cyclo-ligase: DK842_03170.
6) Aminoimidazole ribotide => 5-Carboxyamino-1-(5-phospho-D-ribosyl)imidazole. ATP + Aminoimidazole ribotide + HCO3- <=> ADP + Orthophosphate + 5-Carboxyamino-1-(5-phospho-D-ribosyl)imidazole (R07404, EC 6.3.4.18). Catalysed by 5-(carboxyamino)imidazole ribonucleotide synthase: DK842_08755.
7) 5-Carboxyamino-1-(5-phospho-D-ribosyl)imidazole <=> 1-(5-Phospho-D-ribosyl)-5-amino-4-imidazolecarboxylate (R07405, EC 5.4.99.18). Catalysed by 5-(carboxyamino)imidazole ribonucleotide mutase: purE (DK842_08750).
8) 1-(5-Phospho-D-ribosyl)-5-amino-4-imidazolecarboxylate <=> 1-(5'-Phosphoribosyl)-5-amino-4-(N-succinocarboxamide)-imidazole. ATP + 1-(5-Phospho-D-ribosyl)-5-amino-4-imidazolecarboxylate + L-Aspartate <=> ADP + Orthophosphate + 1-(5'-Phosphoribosyl)-5-amino-4-(N-succinocarboxamide)-imidazole (R04591, EC 6.3.2.6). Catalysed by phosphoribosylaminoimidazole-succinocarboxamide synthase: DK842_08770.
9) 1-(5'-Phosphoribosyl)-5-amino-4-(N-succinocarboxamide)-imidazole <=> 1-(5'-Phosphoribosyl)-5-amino-4-imidazolecarboxamide. 1-(5'-Phosphoribosyl)-5-amino-4-(N-succinocarboxamide)-imidazole <=> Fumarate + 1-(5'-Phosphoribosyl)-5-amino-4-imidazolecarboxamide (R04559, EC 4.3.2.2). Catalysed by adenylosuccinate lyase: DK842_04330.
10) 1-(5'-Phosphoribosyl)-5-amino-4-imidazolecarboxamide => 1-(5'-Phosphoribosyl)-5-formamido-4-imidazolecarboxamide. 10-Formyltetrahydrofolate + 1-(5'-Phosphoribosyl)-5-amino-4-imidazolecarboxamide <=> Tetrahydrofolate + 1-(5'-Phosphoribosyl)-5-formamido-4-imidazolecarboxamide (R04560, EC 2.1.2.3). Catalysed by phosphoribosylaminoimidazolecarboxamide formyltransferase / IMP cyclohydrolase: purH (DK842_06580).
11) 1-(5'-Phosphoribosyl)-5-formamido-4-imidazolecarboxamide <=> IMP. IMP + H2O <=> 1-(5'-Phosphoribosyl)-5-formamido-4-imidazolecarboxamide (R01127, EC 3.5.4.10). Catalysed by phosphoribosylaminoimidazolecarboxamide formyltransferase / IMP cyclohydrolase: purH.

## Guanine ribonucleotide biosynthesis, IMP => GDP,GTP (module M00050, complete in this genome)
1) IMP => Xanthosine 5'-phosphate. IMP + NAD+ + H2O <=> Xanthosine 5'-phosphate + NADH + H+ (R01130, EC 1.1.1.205). Catalysed by IMP dehydrogenase: DK842_14055.
2) Xanthosine 5'-phosphate => GMP. ATP + Xanthosine 5'-phosphate + Ammonia <=> AMP + Diphosphate + GMP (R01230, EC 6.3.5.2). Catalysed by GMP synthase (glutamine-hydrolysing): DK842_02270, DK842_03800. Alternatively: ATP + Xanthosine 5'-phosphate + L-Glutamine + H2O <=> AMP + Diphosphate + GMP + L-Glutamate (R01231, EC 6.3.5.2). Catalysed by GMP synthase (glutamine-hydrolysing): DK842_02270, DK842_03800.
3) GMP <=> GDP. ATP + GMP <=> ADP + GDP (R00332, EC 2.7.4.8). Catalysed by guanylate kinase: DK842_04010.
4) GDP <=> GTP. ATP + GDP <=> ADP + GTP (R00330, EC 2.7.4.6). Catalysed by nucleoside-diphosphate kinase: DK842_02710.

## Adenine ribonucleotide biosynthesis, IMP => ADP,ATP (module M00049, complete in this genome)
1) IMP => N6-(1,2-Dicarboxyethyl)-AMP. GTP + IMP + L-Aspartate <=> GDP + Orthophosphate + N6-(1,2-Dicarboxyethyl)-AMP (R01135, EC 6.3.4.4). Catalysed by adenylosuccinate synthase: DK842_02640.
2) N6-(1,2-Dicarboxyethyl)-AMP => AMP. N6-(1,2-Dicarboxyethyl)-AMP <=> Fumarate + AMP (R01083, EC 4.3.2.2). Catalysed by adenylosuccinate lyase: DK842_04330.
3) AMP <=> ADP. ATP + AMP <=> 2 ADP (R00127, EC 2.7.4.3). Catalysed by adenylate kinase: DK842_01585.
4) ADP <=> ATP. ATP + NDP <=> ADP + Nucleoside triphosphate (R00331, EC 2.7.4.6). Catalysed by nucleoside-diphosphate kinase: DK842_02710.

## Deoxyribonucleotide biosynthesis, ADP/GDP/CDP/UDP => dATP/dGTP/dCTP/dUTP (module M00053, complete in this genome)
1) ADP => dADP. dADP + Thioredoxin disulfide + H2O <=> Thioredoxin + ADP (R02017, EC 1.17.4.1). Catalysed by ribonucleoside-diphosphate reductase alpha chain: DK842_18785, DK842_14860; ribonucleoside-diphosphate reductase beta chain: DK842_18765.
2) dADP <=> dATP. ATP + dADP <=> ADP + dATP (R01137, EC 2.7.4.6). Catalysed by nucleoside-diphosphate kinase: DK842_02710.
3) New starting compound: GDP => dGDP. dGDP + Thioredoxin disulfide + H2O <=> GDP + Thioredoxin (R02019, EC 1.17.4.1). Catalysed by ribonucleoside-diphosphate reductase alpha chain: DK842_18785, DK842_14860; ribonucleoside-diphosphate reductase beta chain: DK842_18765.
4) dGDP <=> dGTP. ATP + dGDP <=> ADP + dGTP (R01857, EC 2.7.4.6). Catalysed by nucleoside-diphosphate kinase: DK842_02710.
5) New starting compound: CDP => dCDP. dCDP + Thioredoxin disulfide + H2O <=> Thioredoxin + CDP (R02024, EC 1.17.4.1). Catalysed by ribonucleoside-diphosphate reductase alpha chain: DK842_18785, DK842_14860; ribonucleoside-diphosphate reductase beta chain: DK842_18765.
6) dCDP => dCTP. ATP + dCDP <=> ADP + dCTP (R02326, EC 2.7.4.6). Catalysed by nucleoside-diphosphate kinase: DK842_02710.
7) New starting compound: UDP => dUDP. dUDP + Thioredoxin disulfide + H2O <=> Thioredoxin + UDP (R02018, EC 1.17.4.1). Catalysed by ribonucleoside-diphosphate reductase alpha chain: DK842_18785, DK842_14860; ribonucleoside-diphosphate reductase beta chain: DK842_18765.
8) dUDP => dUTP. ATP + dUDP <=> ADP + dUTP (R02331, EC 2.7.4.6). Catalysed by nucleoside-diphosphate kinase: DK842_02710.

## Adenine ribonucleotide degradation, AMP => Urate (module M00958, partly present)
1) AMP => IMP. Reaction R00181. No gene is listed for this step.
2) IMP => Inosine. IMP + H2O <=> Inosine + Orthophosphate (R01126, EC 3.1.3.5). Catalysed by 5'-nucleotidase: DK842_15270; 5'-nucleotidase: DK842_01100; 5'/3'-nucleotidase: DK842_03470; 5'-nucleotidase / UDP-sugar diphosphatase: ushA (DK842_15950).
3) From the substrate of step 1: AMP => Adenosine. AMP + H2O <=> Adenosine + Orthophosphate (R00183, EC 3.1.3.5). Catalysed by 5'-nucleotidase: DK842_15270; 5'-nucleotidase: DK842_01100; 5'/3'-nucleotidase: DK842_03470; 5'-nucleotidase / UDP-sugar diphosphatase: ushA.
4) Adenosine => Inosine. Adenosine + H2O <=> Inosine + Ammonia (R01560, EC 3.5.4.4). Catalysed by purine-nucleoside/S-methyl-5'-thioadenosine phosphorylase / adenosine deaminase: pgeF (DK842_18285).
5) Inosine <=> Hypoxanthine. Inosine + Orthophosphate <=> Hypoxanthine + alpha-D-Ribose 1-phosphate (R01863, EC 2.4.2.1). Catalysed by purine-nucleoside phosphorylase: deoD (DK842_03560); purine-nucleoside/S-methyl-5'-thioadenosine phosphorylase / adenosine deaminase: pgeF.
6) Hypoxanthine => Xanthine. Reaction R01768 or R01769. No gene is listed for this step.
7) Xanthine => Urate. Reaction R02103 or R02107. No gene is listed for this step.

## Guanine ribonucleotide degradation, GMP => Urate (module M00959, partly present)
1) GMP => Guanosine. GMP + H2O <=> Guanosine + Orthophosphate (R01227, EC 3.1.3.5). Catalysed by 5'-nucleotidase: DK842_15270; 5'-nucleotidase: DK842_01100; 5'/3'-nucleotidase: DK842_03470; 5'-nucleotidase / UDP-sugar diphosphatase: ushA.
2) Guanosine <=> Guanine. Guanosine + Orthophosphate <=> Guanine + alpha-D-Ribose 1-phosphate (R02147, EC 2.4.2.1). Catalysed by purine-nucleoside phosphorylase: deoD; purine-nucleoside/S-methyl-5'-thioadenosine phosphorylase / adenosine deaminase: pgeF.
3) Guanine => Xanthine. Guanine + H2O <=> Xanthine + Ammonia (R01676, EC 3.5.4.3). Catalysed by guanine deaminase: guaD (DK842_06390).
4) Xanthine => Urate. Reaction R02103 or R02107. No gene is listed for this step.

## Further reactions
- D-Ribose 5-phosphate => 5-Phospho-alpha-D-ribose 1-diphosphate. ATP + D-Ribose 5-phosphate <=> AMP + 5-Phospho-alpha-D-ribose 1-diphosphate (R01049, EC 2.7.6.1). Catalysed by ribose-phosphate pyrophosphokinase: DK842_11290, DK842_09180.
- 1-(5'-Phosphoribosyl)-5-amino-4-imidazolecarboxamide <=> 5-Amino-4-imidazolecarboxyamide. 1-(5'-Phosphoribosyl)-5-amino-4-imidazolecarboxamide + Diphosphate <=> 5-Amino-4-imidazolecarboxyamide + 5-Phospho-alpha-D-ribose 1-diphosphate (R04378, EC 2.4.2.7). Catalysed by adenine phosphoribosyltransferase: DK842_04020.
- Hypoxanthine => IMP. IMP + Diphosphate <=> Hypoxanthine + 5-Phospho-alpha-D-ribose 1-diphosphate (R01132, EC 2.4.2.8). Catalysed by hypoxanthine phosphoribosyltransferase: DK842_04555.
- Adenine <=> Deoxyadenosine. Deoxyadenosine + Orthophosphate <=> Adenine + 2-Deoxy-D-ribose 1-phosphate (R02557, EC 2.4.2.1). Catalysed by purine-nucleoside phosphorylase: deoD.
- dAMP <=> dADP. ATP + dAMP <=> ADP + dADP (R01547, EC 2.7.4.3). Catalysed by adenylate kinase: DK842_01585.
- dAMP <=> Deoxyadenosine. dAMP + H2O <=> Deoxyadenosine + Orthophosphate (R02088, EC 3.1.3.5, 3.1.3.89). Catalysed by 5'-nucleotidase: DK842_15270; 5'-nucleotidase: DK842_01100; 5'/3'-nucleotidase: DK842_03470; 5'-nucleotidase: DK842_06415; 5'-nucleotidase / UDP-sugar diphosphatase: ushA.
- Deoxyinosine <=> Hypoxanthine. Deoxyinosine + Orthophosphate <=> Hypoxanthine + 2-Deoxy-D-ribose 1-phosphate (R02748, EC 2.4.2.1). Catalysed by purine-nucleoside phosphorylase: deoD.
- AMP <=> Adenine. AMP + Diphosphate <=> Adenine + 5-Phospho-alpha-D-ribose 1-diphosphate (R00190, EC 2.4.2.7). Catalysed by adenine phosphoribosyltransferase: DK842_04020.
- Adenosine <=> AMP. ATP + Adenosine <=> ADP + AMP (R00185, EC 2.7.1.20). Catalysed by adenosine kinase: DK842_09930.
- Adenosine <=> Adenine. Adenosine + Orthophosphate <=> Adenine + alpha-D-Ribose 1-phosphate (R01561, EC 2.4.2.1). Catalysed by purine-nucleoside phosphorylase: deoD; purine-nucleoside/S-methyl-5'-thioadenosine phosphorylase / adenosine deaminase: pgeF.
- Xanthine => Xanthosine 5'-phosphate. Xanthosine 5'-phosphate + Diphosphate <=> Xanthine + 5-Phospho-alpha-D-ribose 1-diphosphate (R02142, EC 2.4.2.8). Catalysed by hypoxanthine phosphoribosyltransferase: DK842_04555.
- Xanthosine 5'-phosphate => Xanthosine. Xanthosine 5'-phosphate + H2O <=> Xanthosine + Orthophosphate (R02719, EC 3.1.3.5). Catalysed by 5'-nucleotidase: DK842_15270; 5'-nucleotidase: DK842_01100; 5'/3'-nucleotidase: DK842_03470; 5'-nucleotidase / UDP-sugar diphosphatase: ushA.
- Xanthosine <=> Xanthine. Xanthosine + Orthophosphate <=> Xanthine + alpha-D-Ribose 1-phosphate (R02297, EC 2.4.2.1). Catalysed by purine-nucleoside phosphorylase: deoD.
- Carbamoyl phosphate => HCO3- + Ammonia. ATP + Ammonia + HCO3- <=> ADP + Carbamoyl phosphate + H2O (R00150, EC 2.7.2.2). Catalysed by carbamate kinase: arcC (DK842_04050).
- P1,P4-Bis(5'-adenosyl)tetraphosphate => ADP. P1,P4-Bis(5'-adenosyl)tetraphosphate + H2O <=> 2 ADP (R00125, EC 3.6.1.41). Catalysed by bis(5'-nucleosyl)-tetraphosphatase (symmetrical): DK842_11240.
- ATP => 3',5'-Cyclic AMP. ATP <=> 3',5'-Cyclic AMP + Diphosphate (R00089, EC 4.6.1.1). Catalysed by adenylate cyclase: DK842_08725.
- 3',5'-Cyclic AMP => AMP. 3',5'-Cyclic AMP + H2O <=> AMP (R00191, EC 3.1.4.53). Catalysed by 3',5'-cyclic-AMP phosphodiesterase: DK842_05195.
- ATP => dATP. ATP + Formate <=> dATP + CO2 + H2O (R11634, EC 1.1.98.6). Catalysed by ribonucleoside-triphosphate reductase (formate): DK842_19365.
- GMP => IMP. IMP + Ammonia + NADP+ <=> GMP + NADPH + H+ (R01134, EC 1.7.1.7). Catalysed by GMP reductase: DK842_21635.
- Guanine => GMP. GMP + Diphosphate <=> Guanine + 5-Phospho-alpha-D-ribose 1-diphosphate (R01229, EC 2.4.2.8). Catalysed by hypoxanthine phosphoribosyltransferase: DK842_04555.
- dGTP => dGMP. dGTP + H2O <=> dGMP + Diphosphate (R01855, EC 3.6.1.-). Catalysed by XTP/dITP diphosphohydrolase: rdgB (DK842_12150).
- dGMP <=> Deoxyguanosine. dGMP + H2O <=> Deoxyguanosine + Orthophosphate (R01968, EC 3.1.3.5, 3.1.3.89). Catalysed by 5'-nucleotidase: DK842_15270; 5'-nucleotidase: DK842_01100; 5'/3'-nucleotidase: DK842_03470; 5'-nucleotidase: DK842_06415; 5'-nucleotidase / UDP-sugar diphosphatase: ushA.
- dGMP <=> dGDP. ATP + dGMP <=> ADP + dGDP (R02090, EC 2.7.4.8). Catalysed by guanylate kinase: DK842_04010.
- N6-Succino-2-amino-2'-deoxyadenylate => dZMP. N6-Succino-2-amino-2'-deoxyadenylate <=> dZMP + Fumarate (R12851, EC 4.3.2.2). Catalysed by adenylosuccinate lyase: DK842_04330.
- dZMP => dZDP. dZMP + ATP <=> dZDP + ADP (R12852, EC 2.7.4.8). Catalysed by guanylate kinase: DK842_04010.
- dZDP => dZTP. dZDP + ATP <=> dZTP + ADP (R12853, EC 2.7.4.6). Catalysed by nucleoside-diphosphate kinase: DK842_02710.
- Deoxyguanosine <=> Guanine. Deoxyguanosine + Orthophosphate <=> Guanine + 2-Deoxy-D-ribose 1-phosphate (R01969, EC 2.4.2.1). Catalysed by purine-nucleoside phosphorylase: deoD.
- dGTP => Deoxyguanosine. dGTP + H2O <=> Deoxyguanosine + Triphosphate (R01856, EC 3.1.5.1). Catalysed by dGTPase: DK842_01030.
- GTP => Guanosine 3'-diphosphate 5'-triphosphate. ATP + GTP <=> AMP + Guanosine 3'-diphosphate 5'-triphosphate (R00429, EC 2.7.6.5). Catalysed by GTP pyrophosphokinase: DK842_03580; GTP diphosphokinase / guanosine-3',5'-bis(diphosphate) 3'-diphosphatase: DK842_04000; GTP pyrophosphokinase: DK842_21465.
- Guanosine 3'-diphosphate 5'-triphosphate <=> Guanosine 3',5'-bis(diphosphate). Guanosine 3'-diphosphate 5'-triphosphate + H2O <=> Guanosine 3',5'-bis(diphosphate) + Orthophosphate (R03409, EC 3.6.1.11, 3.6.1.40). Catalysed by exopolyphosphatase / guanosine-5'-triphosphate,3'-diphosphate pyrophosphatase: ppx (DK842_13810).
- Guanosine 3',5'-bis(diphosphate) <=> GDP. Guanosine 3',5'-bis(diphosphate) + H2O <=> GDP + Diphosphate (R00336, EC 3.1.7.2). Catalysed by GTP diphosphokinase / guanosine-3',5'-bis(diphosphate) 3'-diphosphatase: DK842_04000.
- GTP => 3',5'-Cyclic GMP. GTP <=> 3',5'-Cyclic GMP + Diphosphate (R00434, EC 4.6.1.1). Catalysed by adenylate cyclase: DK842_08725.
- GTP => dGTP. GTP + Formate <=> dGTP + CO2 + H2O (R11633, EC 1.1.98.6). Catalysed by ribonucleoside-triphosphate reductase (formate): DK842_19365.
- IDP <=> ITP. ATP + IDP <=> ADP + ITP (R00722, EC 2.7.4.6). Catalysed by nucleoside-diphosphate kinase: DK842_02710.
- ITP => IMP. ITP + H2O <=> IMP + Diphosphate (R00720, EC 3.6.1.66). Catalysed by XTP/dITP diphosphohydrolase: rdgB.
- ADP-ribose => D-Ribose 5-phosphate. ADP-ribose + H2O <=> AMP + D-Ribose 5-phosphate (R01054, EC 3.6.1.13, 3.6.1.-). Catalysed by ADP-ribose diphosphatase: DK842_16155.
- alpha-D-Ribose 1-phosphate <=> D-Ribose 5-phosphate (R01057, EC 5.4.2.2, 5.4.2.7). Catalysed by phosphopentomutase: DK842_03565; phosphomannomutase / phosphoglucomutase: DK842_17695.
- XTP => Xanthosine 5'-phosphate. XTP + H2O <=> Xanthosine 5'-phosphate + Diphosphate (R02720, EC 3.6.1.66). Catalysed by XTP/dITP diphosphohydrolase: rdgB.
- dIDP <=> dITP. ATP + dIDP <=> ADP + dITP (R03530, EC 2.7.4.6). Catalysed by nucleoside-diphosphate kinase: DK842_02710.
- dITP => 2'-Deoxyinosine 5'-phosphate. dITP + H2O <=> 2'-Deoxyinosine 5'-phosphate + Diphosphate (R03531, EC 3.6.1.66). Catalysed by XTP/dITP diphosphohydrolase: rdgB.
- 2',3'-Cyclic AMP => 3'-AMP. 2',3'-Cyclic AMP + H2O <=> 3'-AMP (R03537, EC 3.1.4.16). Catalysed by 2',3'-cyclic-nucleotide 2'-phosphodiesterase / 3'-nucleotidase: DK842_07890.
- 3'-AMP => Adenosine. 3'-AMP + H2O <=> Adenosine + Orthophosphate (R01562, EC 3.1.3.6). Catalysed by 2',3'-cyclic-nucleotide 2'-phosphodiesterase / 3'-nucleotidase: DK842_07890; 5'/3'-nucleotidase: DK842_03470.
- 2',3'-Cyclic GMP => Guanosine 3'-phosphate. 2',3'-Cyclic GMP + H2O <=> Guanosine 3'-phosphate (R05135, EC 3.1.4.16). Catalysed by 2',3'-cyclic-nucleotide 2'-phosphodiesterase / 3'-nucleotidase: DK842_07890.
- Guanosine 3'-phosphate => Guanosine. Guanosine 3'-phosphate + H2O <=> Guanosine + Orthophosphate (R02148, EC 3.1.3.6). Catalysed by 2',3'-cyclic-nucleotide 2'-phosphodiesterase / 3'-nucleotidase: DK842_07890; 5'/3'-nucleotidase: DK842_03470.
- Sulfate => Adenylyl sulfate. ATP + Sulfate <=> Diphosphate + Adenylyl sulfate (R00529, EC 2.7.7.4). Catalysed by sulfate adenylyltransferase subunit 1: DK842_18865; sulfate adenylyltransferase subunit 2: DK842_18860.
- Adenylyl sulfate => 3'-Phosphoadenylyl sulfate. ATP + Adenylyl sulfate <=> ADP + 3'-Phosphoadenylyl sulfate (R00509, EC 2.7.1.25). Catalysed by adenylylsulfate kinase: cysC (DK842_17645).

## Modules complete in this genome
- De novo purine biosynthesis, PRPP + glutamine => IMP (M00048)
- Adenine ribonucleotide biosynthesis, IMP => ADP,ATP (M00049)
- Guanine ribonucleotide biosynthesis, IMP => GDP,GTP (M00050)
- Deoxyribonucleotide biosynthesis, ADP/GDP/CDP/UDP => dATP/dGTP/dCTP/dUTP (M00053)
- PRPP biosynthesis, ribose-5P => PRPP (M00005)
